reduced_model_S38 (LewisLabUCSD/iCHO3K): TAURINE AND HYPOTAURINE METABOLISM
Organism: an organism or community that the file does not name
5 reactions and 6 genes.

1. cysteinesulfinic acid oxidase (3SALAOX)
   o2 + 2 3-sulfino-l-alanine => 2 l-cysteate  (cytosol)

2. 3-Sulfoalanine carboxy-lyase (LCYSTCBOXL), EC 4.1.1.15, 4.1.1.29
   H+ + l-cysteate => co2 + taurine c2h7no3s  (cytosol)
   Genes: Csad or Gad1

3. taurine transport (sodium symport) (cytosol to peroxisome) (TAURtcx2)
   2 sodium [cytosol] + chloride [cytosol] + taurine c2h7no3s [cytosol] <=> 2 sodium [peroxisome] + chloride [peroxisome] + taurine c2h7no3s [peroxisome]
   Genes: Slc6a6

4. BiGGRxn36
   H+ + 3-sulfino-l-alanine <=> co2 + hypotaurine; 2-aminoethanesulfinic acid  (cytosol)
   Genes: Gadl1 or Gad1 or Gad2

5. Cysteamine dioxygenase (CYSAMO), EC 1.13.11.19
   o2 + cysteamine => H+ + hypotaurine; 2-aminoethanesulfinic acid  (cytosol)
   Genes: LOC113833430

Genes: Gadl1, Gad1, Gad2, LOC113833430, Csad, Slc6a6